1261070.4 (emmamglass/bacterialvaginosis_interactions): Glycerolipid metabolism
Organism: Gardnerella vaginalis JCP8481B
4 reactions and 6 genes.
The model file names no subsystems; reactions are grouped by the subsystem or pathway that their identifiers have in BiGG, VMH, KEGG or MetaCyc, so a group may be only a fragment of its pathway.
Identifiers like gva:HMPREF0424_0678 are KEGG genes, often of other species, which seem to stand in for this genome's matching genes.

1. Sn-Glycerol-3-Phosphate Phosphohydrolase (rxn00610_c), EC 3.1.3.21
   Glycerol-3-phosphate + H2O → Glycerol + Phosphate  (cytosol)
   Genes: gva:HMPREF0424_0678 or gbr:Gbro_2830

2. Phosphatidylglycerol:Membrane-Derived-Oligosaccharide-D-Glucose Glycerophosphotransferase (rxn06850_c), EC 2.7.8.20
   Phosphatidylglycerol + Diglucosyl-diacylglycerol ⇌ Glycerophosphoglycoglycerolipid + 1,2-Diacyl-sn-glycerol  (cytosol)
   Genes: ctc:CTC_01943

3. ATP:1,2-diacylglycerol 3-phosphotransferase (rxn06139_c), EC 2.7.1.107
   1,2-Diacyl-sn-glycerol + ATP ⇌ 1,2-diacyl-sn-glycerol 3-phosphate + ADP + H+  (cytosol)
   Genes: bado:BBMN23_0398 or apr:Apre_0330

4. UDPglucose:1,2-diacylglycerol 3-D-glucosyltransferase (rxn06219_c), EC 2.4.1.157, 2.4.1.336
   UDP-glucose + 1,2-Diacyl-sn-glycerol ⇌ Glcbeta1->3acyl2Gro + UDP  (cytosol)
   Genes: gva:HMPREF0424_1138